Prostaglandin biosynthesis in Homo sapiens
Subsystem of blankName (saracardoso/Metabolic_Models), a genome-scale metabolic model of Homo sapiens. It holds 61 reactions and 39 genes.

1. MAR01305, EC 1.14.99.1
   arachidonate + 2 O2 => prostaglandin G2  (endoplasmic reticulum)
   Genes: PTGS2 or PTGS1
   Evidence: PMID 4521806, 4776443 Closed in the default model.

2. MAR01307, EC 1.14.99.1
   2 H+ + prostaglandin G2 => H2O + prostaglandin H2  (endoplasmic reticulum)
   Genes: PTGS2 or PTGS1
   Evidence: PMID 4514999 Closed in the default model.

3. MAR01308, EC 5.3.99.4
   prostaglandin H2 => prostaglandin I2  (endoplasmic reticulum)
   Genes: PTGIS
   Evidence: PMID 15115769 Closed in the default model.

4. MAR01313, EC 5.3.99.5
   prostaglandin H2 => thromboxane A2  (endoplasmic reticulum)
   Genes: TBXAS1
   Evidence: PMID 7925341, 11465543 Closed in the default model.

5. MAR01315
   H2O + thromboxane A2 => thromboxane B2  (endoplasmic reticulum) Closed in the default model.

6. MAR01310
   6-oxo-prostaglandin F1alpha => H2O + prostaglandin I2  (endoplasmic reticulum)
   Evidence: PMID 10534257 Closed in the default model.

7. NAD Dependent 11-Hydroxythromboxane B2 Dehydrogenase
   11-dehydro-thromboxane B2 + H+ + NADH <=> NAD+ + thromboxane B2  (cytosol)

8. MAR01319
   6-oxo-prostaglandin E1 + H+ + NADH <=> 6-oxo-prostaglandin F1alpha + NAD+  (cytosol)

9. MAR01318
   6-oxo-prostaglandin F1alpha => H2O + prostaglandin I2  (cytosol) Closed in the default model.

10. MAR01320
   6-oxo-prostaglandin F1alpha + 2 H+ + 2 NADH <=> H2O + 2 NAD+ + prostaglandin F1alpha  (cytosol)

11. MAR01321, EC 4.2.1.-
   H2O + prostaglandin A2 => prostaglandin E2  (cytosol)
   Genes: RPP14 or SCARF2
   Evidence: PMID 10200320, 234423 Closed in the default model.

12. MAR01324
   H2O + prostaglandin B2 <=> prostaglandin E2  (cytosol)
   Evidence: PMID 11447235

13. MAR01341, EC 3.1.-.-
   H2O + prostaglandin-PGE2-glyceryl ester <=> glycerol + H+ + prostaglandin E2  (cytosol)
   Evidence: PMID 11447235

14. MAR01342, EC 3.1.-.-
   H2O + prostaglandin-PGE2-1-glyceryl ester <=> glycerol + H+ + prostaglandin E2  (cytosol)
   Evidence: PMID 11447235

15. MAR01343, EC 3.1.-.-
   H2O + prostaglandin-PGE2-3-glyceryl ester <=> glycerol + H+ + prostaglandin E2  (cytosol)
   Evidence: PMID 11447235

16. MAR01347, EC 3.5.1.99
   2-arachidonoylglycerol + H2O <=> arachidonate + glycerol + H+  (cytosol)
   Genes: FAAH
   Evidence: PMID 12023533, 11585048

17. MAR01346, EC 3.5.1.99
   arachidonate + ethanolamine => anandamide + H2O  (cytosol)
   Genes: FAAH
   Evidence: PMID 11585048, 12023533, 12060782, 11585048

18. MAR01364
   arachidonate + O2- => 12-peroxy-(5Z,8Z,10E,14Z)-eicosatetraenoate + H+  (cytosol)
   Evidence: PMID 2123555 Closed in the default model.

19. MAR01365
   12-peroxy-(5Z,8Z,10E,14Z)-eicosatetraenoate + ascorbate + O2 => 11,15-cyclo-12,14-cycloperoxy-8-hydroperoxy-(5Z,9E)-eicosadienoate + monodehydroascorbate  (cytosol)
   Evidence: PMID 2123555

20. MAR01366
   11,15-cyclo-12,14-cycloperoxy-8-hydroperoxy-(5Z,9E)-eicosadienoate + 4 H+ <=> 11,15-cyclo-8,12,14-trihydroxy-(5Z,9E)-eicosadienoic acid + H2O  (cytosol)
   Evidence: PMID 2123555

21. MAR01322, EC 5.3.-.-
   prostaglandin A2 => prostaglandin C2  (cytosol)
   Evidence: PMID 234423 Closed in the default model.

22. MAR01323, EC 5.3.3.9
   prostaglandin B2 => prostaglandin C2  (cytosol)
   Evidence: PMID 234423 Closed in the default model.

23. MAR01328
   15-keto-prostaglandin F2alpha + H+ + NADH <=> NAD+ + prostaglandin F2alpha  (cytosol)

24. MAR01325, EC 1.1.1.188
   NAD+ + prostaglandin F2alpha => H+ + NADH + prostaglandin H2  (cytosol)
   Genes: AKR1C3

25. MAR01312, EC 5.3.99.3
   prostaglandin H2 => prostaglandin E2  (cytosol)
   Genes: PTGES3 or PTGES2 or PTGES
   Evidence: PMID 10922363

26. MAR01330, EC 5.3.99.2
   prostaglandin H2 => prostaglandin D2  (cytosol)
   Genes: PTGDS or HPGDS Closed in the default model.

27. MAR01329, EC 1.1.1.188
   H+ + NADPH + prostaglandin D2 <=> NADP+ + prostaglandin F2alpha  (cytosol)
   Genes: AKR1C3

28. MAR01326, EC 1.1.1.188
   NADP+ + prostaglandin F2alpha => H+ + NADPH + prostaglandin H2  (cytosol)
   Genes: AKR1C3
   Evidence: PMID 12543809, 7948008

29. MAR01339, EC 5.3.99.5
   12(S)-HHT + H+ + malonic-dialdehyde <=> prostaglandin H2  (cytosol)
   Genes: TBXAS1
   Evidence: PMID 6812567, 6440597, 11097184, 6440597

30. MAR01327, EC 1.1.1.184, 1.1.1.189
   NADP+ + prostaglandin F2alpha => H+ + NADPH + prostaglandin E2  (cytosol)
   Genes: DHRS4 or CBR1 or CBR3 or AKR1C3 Closed in the default model.

31. MAR01332
   H2O + prostaglandin J2 <=> prostaglandin D2  (cytosol)
   Evidence: PMID 9755286, 10200320, 10200320, 11786541, 8521498, 8521498, 11786541

32. MAR01334
   15-deoxy-PGD2 + H2O <=> prostaglandin D2  (cytosol)
   Evidence: PMID 8521498, 11786541

33. MAR01336
   15-dehydro-prostaglandin D2 + H+ + NADPH <=> NADP+ + prostaglandin D2  (cytosol)

34. MAR01338
   15-deoxy-delta-12,14-PGD2 + H2O <=> prostaglandin D2  (cytosol)

35. MAR01383
   9-deoxy-delta12-PGD2 + H2O <=> 2 H+ + prostaglandin D2  (cytosol)
   Evidence: PMID 9755286

36. MAR01333
   H2O + prostaglandin J2 <=> prostaglandin D2  (endoplasmic reticulum)
   Evidence: PMID 9755286, 10200320, 10200320, 11786541, 8521498, 8521498, 11786541

37. MAR01335
   delta-12-prostaglandin J2 + H2O => prostaglandin D2  (endoplasmic reticulum)
   Evidence: PMID 9755286 Closed in the default model.

38. MAR01337
   13,14-dihydro-15-keto-PGD2 <=> 15-dehydro-prostaglandin D2 + 2 H+  (cytosol)

39. MAR01344, EC 1.1.1.141
   15-oxo-prostaglandin E2-glyceryl ester + H+ + NADPH <=> NADP+ + prostaglandin-PGE2-glyceryl ester  (cytosol)
   Genes: HPGD

40. MAR01345
   H2O + prostaglandin-PGB2-glyceryl ester <=> prostaglandin-PGE2-glyceryl ester  (cytosol)
   Evidence: PMID 11447235

41. MAR01350, EC 1.14.99.1
   2-arachidonoylglycerol + O2 => 12-hydroperoxyeicosatetraenoate-glyceryl-ester  (cytosol)
   Genes: PTGS2 or PTGS1
   Evidence: PMID 12244105

42. MAR01370, EC 2.5.1.18
   GSH + prostaglandin A2 <=> S-(PGA2)-glutathione  (cytosol)
   Genes: MGST1 or GSTO2 or GSTP1 or MGST2 or GSTT2 or GSTZ1 or GSTT2B or GSTM1 or GSTM5 or GSTM3 or MGST3 or PTGES or GSTO1 or HPGDS or GSTM4 or GSTA4 or GSTA3 or GSTA5 or GSTK1 or GSTM2 or GSTA1 or GSTA2
   Evidence: PMID 9755286

43. MAR01374
   15-deoxy-delta-12,14-PGJ2 + H2O <=> delta-12-prostaglandin J2  (cytosol)

44. MAR01373
   delta-12-prostaglandin J2 <=> prostaglandin J2  (cytosol)

45. MAR01367, EC 1.1.1.188, 2.5.1.18
   GSH + prostaglandin J2 <=> S-(PGJ2)-glutathione  (cytosol)
   Genes: MGST1 or GSTO2 or GSTP1 or MGST2 or GSTT2 or GSTZ1 or GSTT2B or GSTM1 or GSTM5 or GSTM3 or MGST3 or PTGES or GSTO1 or HPGDS or GSTM4 or GSTA4 or GSTA3 or GSTA5 or AKR1C3 or GSTK1 or GSTM2 or GSTA1 or GSTA2
   Evidence: PMID 9755286, 9755286

46. MAR01379, EC 2.5.1.18
   delta-12-prostaglandin J2 + GSH <=> S-(9-deoxy-delta9,12-PGD2)-glutathione  (cytosol)
   Genes: MGST1 or GSTO2 or GSTP1 or MGST2 or GSTT2 or GSTZ1 or GSTT2B or GSTM1 or GSTM5 or GSTM3 or MGST3 or PTGES or GSTO1 or HPGDS or GSTM4 or GSTA4 or GSTA3 or GSTA5 or GSTK1 or GSTM2 or GSTA1 or GSTA2
   Evidence: PMID 9755286

47. MAR01382, EC 1.1.1.188
   H+ + NADPH + S-(9-deoxy-delta9,12-PGD2)-glutathione <=> NADP+ + S-(11-OH-9-deoxy-delta9,12-PGD2)-glutathione  (cytosol)
   Genes: AKR1C3
   Evidence: PMID 9755286

48. MAR01375
   15-deoxy-prostaglandin J2 + H2O => prostaglandin J2  (cytosol)
   Evidence: PMID 10200320, 8521498, 11786541 Closed in the default model.

49. MAR01376
   15-deoxy-prostaglandin J2 + H2O => delta-12-prostaglandin J2  (cytosol)
   Evidence: PMID 11786541, 8521498, 11786541, 8521498 Closed in the default model.

50. MAR01384, EC 2.5.1.18
   9-deoxy-delta12-PGD2 + GSH <=> S-(9-deoxy-delta12-PGD2)-glutathione  (cytosol)
   Genes: MGST1 or GSTO2 or GSTP1 or MGST2 or GSTT2 or GSTZ1 or GSTT2B or GSTM1 or GSTM5 or GSTM3 or MGST3 or PTGES or GSTO1 or HPGDS or GSTM4 or GSTA4 or GSTA3 or GSTA5 or GSTK1 or GSTM2 or GSTA1 or GSTA2
   Evidence: PMID 9755286

51. MAR01387, EC 1.1.1.188
   H+ + NADPH + S-(9-deoxy-delta12-PGD2)-glutathione <=> NADP+ + S-(11-hydroxy-9-deoxy-delta12-PGD2)-glutathione  (cytosol)
   Genes: AKR1C3
   Evidence: PMID 9755286

52. MAR01388, EC 1.13.11.33
   dihomo-gamma-linolenate + O2 => 15-HpETrE  (cytosol)
   Genes: ALOX15 or ALOX15B

53. MAR01389
   15(S)-HETrE + H2O <=> 15-HpETrE + 2 H+  (cytosol)
   Evidence: PMID 10617998, 1329675

54. MAR01390, EC 1.14.99.1
   dihomo-gamma-linolenate + 2 O2 => prostaglandin G1  (cytosol)
   Genes: PTGS2 or PTGS1
   Evidence: PMID 9115911, 9732298 Closed in the default model.

55. MAR01391, EC 1.14.99.1
   dihomo-gamma-linolenate + 2 O2 => prostaglandin G1  (endoplasmic reticulum)
   Genes: PTGS2 or PTGS1
   Evidence: PMID 9115911, 9732298

56. MAR01393, EC 1.14.99.1
   2 H+ + prostaglandin G1 <=> H2O + prostaglandin H1  (endoplasmic reticulum)
   Genes: PTGS2 or PTGS1

57. MAR01395, EC 4.2.1.-
   H2O + prostaglandin A1 => prostaglandin E1  (cytosol)
   Genes: RPP14 or SCARF2
   Evidence: PMID 234423 Closed in the default model.

58. MAR01394, EC 5.3.99.3
   prostaglandin E1 => prostaglandin H1  (cytosol)
   Genes: PTGES3 or PTGES2 or PTGES
   Evidence: PMID 9732298, 9115911 Closed in the default model.

59. MAR01398, EC 2.5.1.18
   GSH + prostaglandin A1 <=> S-(PGA1)-glutathione  (cytosol)
   Genes: MGST1 or GSTO2 or GSTP1 or MGST2 or GSTT2 or GSTZ1 or GSTT2B or GSTM1 or GSTM5 or GSTM3 or MGST3 or PTGES or GSTO1 or HPGDS or GSTM4 or GSTA4 or GSTA3 or GSTA5 or GSTK1 or GSTM2 or GSTA1 or GSTA2
   Evidence: PMID 9755286

60. MAR01401, EC 5.3.3.9
   prostaglandin A1 => prostaglandin C1  (cytosol)
   Evidence: PMID 234423 Closed in the default model.

61. MAR01402, EC 5.3.3.9
   prostaglandin B1 => prostaglandin C1  (cytosol)
   Evidence: PMID 234423 Closed in the default model.

Genes: PTGS2, PTGS1, PTGIS, PTGES3, PTGES2, PTGES, TBXAS1, RPP14, SCARF2, AKR1C3, DHRS4, CBR1, CBR3, PTGDS, HPGDS, HPGD, FAAH, MGST1, GSTO2, GSTP1, MGST2, GSTT2, GSTZ1, GSTT2B, GSTM1, GSTM5, GSTM3, MGST3, GSTO1, GSTM4, GSTA4, GSTA3, GSTA5, GSTK1, GSTM2, GSTA1, GSTA2, ALOX15, ALOX15B